One subsystem of SRR9222241.asm1 (Gibbons-Lab/2021_microbiome_course_data), a genome-scale metabolic model of an organism or community that the file does not name: 18 reactions and 13 genes.
The model file names no subsystems; reactions are grouped by the subsystem or pathway that their identifiers have in BiGG, VMH, KEGG or MetaCyc, so a group may be only a fragment of its pathway.

- D-Erythrose 4-phosphate + H2O + Phosphoenolpyruvate => 2-Dehydro-3-deoxy-D-arabino-heptonate 7-phosphate + Phosphate in the cytosol. 3-deoxy-D-arabino-heptulosonate 7-phosphate synthetase (EC 2.5.1.54), encoded by k79_76_44.
- 2-Dehydro-3-deoxy-D-arabino-heptonate 7-phosphate => 3-Dehydroquinate + Phosphate in the cytosol. 3-dehydroquinate synthase (EC 4.2.3.4), encoded by k79_108_51 or k79_76_96.
- 3-Dehydroquinate => 3-Dehydroshikimate + H2O in the cytosol. 3-dehydroquinate dehydratase, irreversible (EC 4.2.1.10), encoded by k79_76_167 or k79_76_96 or k79_82_17.
- 3-Dehydroshikimate + H+ + Nicotinamide adenine dinucleotide phosphate - reduced <=> Nicotinamide adenine dinucleotide phosphate + Shikimate in the cytosol. Shikimate dehydrogenase (EC 1.1.1.25, 1.1.1.282), encoded by k79_76_96 or k79_9_5.
- ATP + Shikimate => ADP + H+ + Shikimate 5-phosphate in the cytosol. Shikimate kinase (EC 2.7.1.71), encoded by k79_108_51 or k79_76_96.
- Phosphoenolpyruvate + Shikimate 5-phosphate <=> 5-O-(1-Carboxyvinyl)-3-phosphoshikimate + Phosphate in the cytosol. 3-phosphoshikimate 1-carboxyvinyltransferase (EC 2.5.1.19), encoded by k79_76_95 or k79_76_96.
- 5-O-(1-Carboxyvinyl)-3-phosphoshikimate => Chorismate + Phosphate in the cytosol. Chorismate synthase (EC 4.2.3.5), encoded by k79_76_97.
- Chorismate => Prephenate in the cytosol. Chorismate mutase (EC 5.4.99.5), encoded by k79_76_44.
- Nicotinamide adenine dinucleotide + Prephenate => 3-(4-Hydroxyphenyl)pyruvate + CO2 + Nicotinamide adenine dinucleotide - reduced in the cytosol. Prephenate dehydrogenase (EC 1.3.1.12), encoded by k79_76_95.
- 2-Oxoglutarate + L-Tyrosine <=> 3-(4-Hydroxyphenyl)pyruvate + L-Glutamate in the cytosol. Tyrosine transaminase (EC 2.6.1.1, 2.6.1.5, 2.6.1.57, 2.6.1.9), encoded by k79_113_53 or k79_52_107 or k79_7_11 or k79_88_23.
- 3-(4-Hydroxyphenyl)pyruvate + L-Glutamate => 2-Oxoglutarate + L-Tyrosine in the cytosol. Tyrosine transaminase  irreversible (EC 2.6.1.1, 2.6.1.5, 2.6.1.57, 2.6.1.9), encoded by k79_113_160 or k79_52_107.
- 2-Oxoglutarate + L-Phenylalanine <=> L-Glutamate + Phenylpyruvate in the cytosol. Phenylalanine transaminase (EC 2.6.1.1, 2.6.1.5, 2.6.1.57, 2.6.1.9), encoded by k79_113_160 or k79_113_53 or k79_52_107 or k79_7_11 or k79_88_23.
- H+ + Prephenate => CO2 + H2O + Phenylpyruvate in the cytosol. Prephenate dehydratase (EC 4.2.1.51, 4.2.1.91), encoded by k79_76_44.
- H+ + Indolepyruvate <=> CO2 + Indole 3 acetaldehyde in the cytosol. Indole 3 pyruvate decarboxylase (EC 4.1.1.43, 4.1.1.74), no gene assigned.
- Anthranilate + 5-Phospho-alpha-D-ribose 1-diphosphate => Diphosphate + N-(5-Phospho-D-ribosyl)anthranilate in the cytosol. Anthranilate phosphoribosyltransferase (EC 2.4.2.18), no gene assigned.
- N-(5-Phospho-D-ribosyl)anthranilate => 1-(2-Carboxyphenylamino)-1-deoxy-D-ribulose 5-phosphate in the cytosol. Phosphoribosylanthranilate isomerase (irreversible) (EC 5.3.1.24), no gene assigned.
- 1-(2-Carboxyphenylamino)-1-deoxy-D-ribulose 5-phosphate + H+ => C'-(3-Indolyl)-glycerol 3-phosphate + CO2 + H2O in the cytosol. Indole-3-glycerol-phosphate synthase (EC 4.1.1.48), no gene assigned.
- C'-(3-Indolyl)-glycerol 3-phosphate + L-Serine => Glyceraldehyde 3-phosphate + H2O + L-Tryptophan in the cytosol. Tryptophan synthase (indoleglycerol phosphate) (EC 4.2.1.20), no gene assigned.

Subsystem: Tyrosine, Tryptophan, and Phenylalanine Metabolism